Cardiolipin Biosynthesis CL(16:1(9Z)/16:1(9Z)/22:5(7Z,10Z,13Z,16Z,19Z)/22:5(7Z,10Z,13Z,16Z,19Z)) (SMP0077789, PW078805)

Organism: Bos taurus
Category: Metabolite Pathway / Metabolic
Propagated by homology from SMP0027591

Summary
Cardiolipin (CL) is an important component of the inner mitochondrial membrane where it constitutes about 20% of the total lipid composition. It is essential for the optimal function of numerous enzymes that are involved in mitochondrial energy metabolism. (Wikipedia) Cardiolipin biosynthesis occurs mainly in the mitochondria, but there also exists an alternative synthesis route for CDP-diacylglycerol that takes place in the endoplasmic reticulum. This second route may supplement this pathway. All membrane-localized enzymes are coloured dark green in the image. First, dihydroxyacetone phosphate (or glycerone phosphate) from glycolysis is used by the cytosolic enzyme glycerol-3-phosphate dehydrogenase [NAD(+)] to synthesize sn-glycerol 3-phosphate. Second, the mitochondrial outer membrane enzyme glycerol-3-phosphate acyltransferase esterifies an acyl-group to the sn-1 position of sn-glycerol 3-phosphate to form 1-acyl-sn-glycerol 3-phosphate (lysophosphatidic acid or LPA). Third, the enzyme 1-acyl-sn-glycerol-3-phosphate acyltransferase converts LPA into phosphatidic acid (PA or 1,2-diacyl-sn-glycerol 3-phosphate) by esterifying an acyl-group to the sn-2 position of the glycerol backbone. PA is then transferred to the inner mitochondrial membrane to continue cardiolipin synthesis. Fourth, magnesium-dependent phosphatidate cytidylyltransferase catalyzes the conversion of PA into CDP-diacylglycerol. Fifth, CDP-diacylglycerol--glycerol-3-phosphate 3-phosphatidyltransferase synthesizes phosphatidylglycerophosphate (PGP). Sixth, phosphatidylglycerophosphatase and protein-tyrosine phosphatase dephosphorylates PGP to form phosphatidylglycerol (PG). Last, cardiolipin synthase catalyzes the synthesis of cardiolipin by transferring a phosphatidyl group from a second CDP-diacylglycerol to PG. It requires a divalent metal cation cofactor.

Reactions
1. NADH + Dihydroxyacetone phosphate + Hydrogen Ion => NAD + Glycerol 3-phosphate; enzyme: Glycerol-3-phosphate dehydrogenase [NAD(+)], cytoplasmic (GPD1)
2. Palmitoleyl-CoA + Glycerol 3-phosphate => Coenzyme A + LPA(16:1(9Z)/0:0); enzyme: Dihydroxyacetone phosphate acyltransferase (GNPAT)
3. LPA(16:1(9Z)/0:0) + Palmitoleyl-CoA => Coenzyme A + PA(16:1(9Z)/16:1(9Z)); enzyme: 1-acyl-sn-glycerol-3-phosphate acyltransferase delta (AGPAT4)
4. Transport: PA(16:1(9Z)/16:1(9Z)) [Mitochondrial Outer Membrane] => PA(16:1(9Z)/16:1(9Z)) [Mitochondrial Inner Membrane]
5. Cytidine triphosphate + PA(16:1(9Z)/16:1(9Z)) => CDP-DG(16:1(9Z)/16:1(9Z)) + Pyrophosphate; enzyme: Phosphatidate cytidylyltransferase 2 (CDS2); EC 2.7.7.41
6. CDP-DG(16:1(9Z)/16:1(9Z)) + Glycerol 3-phosphate => Cytidine monophosphate + PGP(16:1(9Z)/16:1(9Z)); enzyme: CDP-diacylglycerol--glycerol-3-phosphate 3-phosphatidyltransferase, mitochondrial (PGS1); EC 2.7.8.5
7. PGP(16:1(9Z)/16:1(9Z)) + Water => PG(16:1(9Z)/16:1(9Z)) + Phosphate; enzyme: Protein tyrosine phosphatase, mitochondrial 1 (PTPMT1)
8. PG(16:1(9Z)/16:1(9Z)) + CDP-DG(22:5(7Z,10Z,13Z,16Z,19Z)/22:5(7Z,10Z,13Z,16Z,19Z)) => Cytidine monophosphate + CL(16:1(9Z)/16:1(9Z)/22:5(7Z,10Z,13Z,16Z,19Z)/22:5(7Z,10Z,13Z,16Z,19Z)); enzyme: CRLS1 protein (CRLS1)

Linked pathways
Glycolysis via Dihydroxyacetone phosphate

Proteins
Glycerol-3-phosphate dehydrogenase [NAD(+)], cytoplasmic (GPD1, Q5EA88); Phosphatidate cytidylyltransferase 2 (CDS2, A0JNC1); Dihydroxyacetone phosphate acyltransferase (GNPAT, A4IF87); CDP-diacylglycerol--glycerol-3-phosphate 3-phosphatidyltransferase, mitochondrial (PGS1, Q2KJ28); CRLS1 protein (CRLS1, A5PJS7); Protein tyrosine phosphatase, mitochondrial 1 (PTPMT1, Q2NKZ7); 1-acyl-sn-glycerol-3-phosphate acyltransferase delta (AGPAT4, Q5E9R2)

Metabolites
CDP-DG(16:1(9Z)/16:1(9Z)); CDP-DG(22:5(7Z,10Z,13Z,16Z,19Z)/22:5(7Z,10Z,13Z,16Z,19Z)); CL(16:1(9Z)/16:1(9Z)/22:5(7Z,10Z,13Z,16Z,19Z)/22:5(7Z,10Z,13Z,16Z,19Z)); Coenzyme A; Cytidine monophosphate; Cytidine triphosphate; Dihydroxyacetone phosphate; Glycerol 3-phosphate; Hydrogen Ion; LPA(16:1(9Z)/0:0); NAD; NADH; PA(16:1(9Z)/16:1(9Z)); PG(16:1(9Z)/16:1(9Z)); PGP(16:1(9Z)/16:1(9Z)); Palmitoleyl-CoA; Phosphate; Pyrophosphate; Water

References
PMID 22409430, PMID 16305752, PMID 19393038